Reactions with no subsystem in Salmonella pullorum (strain RKS5078 / SGSC2294) (part 2 of 6)
Subsystem of Path2Models BMID000000140979, a genome-scale metabolic model of Salmonella pullorum (strain RKS5078 / SGSC2294). It holds 889 reactions and 576 genes.

140. 3-succinoylsemialdehyde-pyridine dehydrogenase, EC 1.2.1.83
   2 H(+) + NADPH + 4-oxo-4-(pyridin-3-yl)butanoate ⇌ 4-oxo-4-(pyridin-3-yl)butanal + H2O + NADP(+)  (intracellular)

141. pesudooxynicotine oxidase, EC 1.4.3.24
   H2O + dioxygen + pseudooxynicotine ⇌ 4-oxo-4-(pyridin-3-yl)butanal + hydrogen peroxide + methylammonium  (intracellular)

142. N,N-dimethyl-1,4-phenylenediamine, aniline:NADP+ oxidoreductase, EC 1.7.1.6
   2 H(+) + 4-(dimethylamino)azobenzene + 2 NADPH ⇌ N,N-dimethyl-1,4-phenylenediamine + 2 NADP(+) + aniline  (intracellular)
   Genes: MetaCyc_GH9O_1627_MONOMER

143. RXN-14014
   (4S)-4-hydroxy-2,3,4,5-tetrahydro-(2S)-dipicolinate + NADPH + H(+) ⇌ (S)-2,3,4,5-tetrahydrodipicolinate(2-) + NADP(+) + H2O  (intracellular)
   Genes: MetaCyc_GH9O_76_MONOMER

144. benzoyl-CoA,NADPH:oxygen oxidoreductase (3-hydroxylating), EC 1.14.13.58
   H(+) + benzoyl-CoA + dioxygen + NADPH ⇌ 3-hydroxybenzoyl-CoA(4-) + H2O + NADP(+)  (intracellular)

145. MNXR20711_i
   H(+) + 3-hydroxybenzoyl-CoA(4-) + dioxygen ⇌ CoA + 2,5-dihydroxybenzoate  (intracellular)

146. 2-dehydro-D-gluconate:NADP+ 2-oxidoreductase, EC 1.1.1.274
   H(+) + NADPH + 2,5-didehydro-D-gluconate ⇌ NADP(+) + 2-dehydro-D-gluconate  (intracellular)
   Genes: MetaCyc_GH9O_3352_MONOMER

147. 5-dehydro-D-gluconate:NADP+ 2-oxidoreductase, EC 1.1.1.-, 1.1.1.215
   H(+) + NADPH + 2,5-didehydro-D-gluconate ⇌ NADP(+) + 5-dehydro-D-gluconate  (intracellular)
   Genes: MetaCyc_GH9O_3352_MONOMER

148. D-Gluconate:NADP+ 5-oxidoreductase, EC 1.1.1.69
   H(+) + NADPH + 5-dehydro-D-gluconate ⇌ D-gluconate + NADP(+)  (intracellular)
   Genes: MetaCyc_GH9O_5629_MONOMER

149. MNXR24214_i, EC 3.1.3.-
   H2O + 6-phosphonatooxy-D-gluconate ⇌ D-gluconate + phosphate  (intracellular)
   Genes: MetaCyc_GH9O_4782_MONOMER

150. MNXR64079_i, EC 1.1.1.100
   H(+) + a cis,cis-delta17,29-3-oxo-C48:2-[acp] + NADPH ⇌ a cis,cis-delta17,29-3-hydroxyC48:2-[acp] + NADP(+)  (intracellular)
   Genes: MetaCyc_GH9O_2325_MONOMER

151. MNXR64035_i, EC 1.1.1.100
   H(+) + a cis-delta9-3-oxo-C28:1-[acp] + NADPH ⇌ a cis-delta9-3-hydroxyC28:1-[acp] + NADP(+)  (intracellular)
   Genes: MetaCyc_GH9O_2325_MONOMER

152. MNXR64021_i, EC 1.1.1.100
   H(+) + a cis-delta11-3-oxo-C30:1-[acp] + NADPH ⇌ a cis-delta11-3-hydroxyC30:1-[acp] + NADP(+)  (intracellular)
   Genes: MetaCyc_GH9O_2325_MONOMER

153. MNXR23882_i, EC 1.1.1.100
   H(+) + NADPH + a 3-oxo-palmitoyl-[acp] ⇌ an (R)-3-hydroxypalmitoyl-[acp] + NADP(+)  (intracellular)
   Genes: MetaCyc_GH9O_2325_MONOMER

154. MNXR64043_i, EC 1.1.1.100
   H(+) + a cis-delta21-3-oxo-C40:1-[acp] + NADPH ⇌ a cis-delta21-3-hydroxyC40:1-[acp] + NADP(+)  (intracellular)
   Genes: MetaCyc_GH9O_2325_MONOMER

155. MNXR64012_i, EC 1.1.1.100
   H(+) + a cis-delta19-3-oxo-C38:1-[acp] + NADPH ⇌ a cis-delta19-3-hydroxyC38:1-[acp] + NADP(+)  (intracellular)
   Genes: MetaCyc_GH9O_2325_MONOMER

156. MNXR64031_i, EC 1.1.1.100
   H(+) + a cis,cis-delta13,25-3-oxo-C44:2-[acp] + NADPH ⇌ a cis,cis-delta13,25-3-hydroxyC44:2-[acp] + NADP(+)  (intracellular)
   Genes: MetaCyc_GH9O_2325_MONOMER

157. MNXR23892_i, EC 1.1.1.100
   H(+) + a 3-oxo-cis-vaccenoyl-[acp] + NADPH ⇌ a (R)-3-hydroxy-cis-vaccenoyl-[acp] + NADP(+)  (intracellular)
   Genes: MetaCyc_GH9O_2325_MONOMER

158. MNXR23893_i, EC 4.2.1.59
   a (R)-3-hydroxy-cis-vaccenoyl-[acp] ⇌ a cis-vaccen-2-enoyl-[acp] + H2O  (intracellular)

159. MNXR23894_i
   H(+) + a cis-vaccen-2-enoyl-[acp] + NADPH ⇌ a cis-vaccenoyl-[acp] + NADP(+)  (intracellular)

160. MNXR37890_i, EC 3.1.2.14
   H(+) + cis-vaccenate + holo-[acyl-carrier protein] ⇌ a cis-vaccenoyl-[acp] + H2O  (intracellular)

161. MNXR20965_i, EC 1.1.1.100
   H(+) + a 3-oxo-cis-Δ7-tetradecenoyl-[acp] + NADPH ⇌ a 3R-hydroxy cis Δ7-tetradecenoyl-[acp] + NADP(+)  (intracellular)
   Genes: MetaCyc_GH9O_2325_MONOMER

162. MNXR20966_i, EC 4.2.1.59
   a 3R-hydroxy cis Δ7-tetradecenoyl-[acp] ⇌ a trans-Δ3-cis-Δ7-tetradecenoyl-[acp] + H2O  (intracellular)

163. MNXR20967_i, EC 1.3.1.10
   H(+) + a trans-Δ3-cis-Δ7-tetradecenoyl-[acp] + NADPH ⇌ a cis-Δ7-tetradecenoyl-[acp] + NADP(+)  (intracellular)

164. MNXR37316_i, EC 2.3.1.41
   a 3-oxo-cis-Δ9-hexadecenoyl-[acp] + CO(2) + holo-[acyl-carrier protein] ⇌ a cis-Δ7-tetradecenoyl-[acp] + a malonyl-[acp]  (intracellular)

165. MNXR47463_i, EC 2.3.1.41
   CO(2) + an acetoacetyl-[acp] + holo-[acyl-carrier protein] ⇌ acetyl-[acyl-carrier protein] + a malonyl-[acp]  (intracellular)
   Genes: MetaCyc_GH9O_590_MONOMER or MetaCyc_GH9O_2323_MONOMER or MetaCyc_GH9O_2327_MONOMER

166. MNXR24531_i, EC 2.3.1.41
   CoA + CO(2) + a 3-oxo-behenoyl-[acp] ⇌ icosanoyl-CoA(4-) + a malonyl-[acp]  (intracellular)
   Genes: MetaCyc_GH9O_2327_MONOMER

167. MNXR62017_i, EC 2.3.1.39
   H(+) + holo-[acyl-carrier protein] + malonyl-CoA ⇌ CoA + a malonyl-[acp]  (intracellular)
   Genes: MetaCyc_GH9O_2326_MONOMER

168. MNXR62388_i, EC 2.3.1.180
   a 3-oxo-glutaryl-[acp] methyl ester + CoA + CO(2) ⇌ a malonyl-[acp] + malonyl-CoA methyl ester  (intracellular)

169. MNXR37413_i, EC 2.3.1.41
   a 3-oxo-pimelyl-[acp] methyl ester + CO(2) + holo-[acyl-carrier protein] ⇌ a glutaryl-[acp] methyl ester + a malonyl-[acp]  (intracellular)

170. MNXR21508_i, EC 1.3.1.10
   H(+) + an enoylglutaryl-[acp] methyl ester + NADPH ⇌ a glutaryl-[acp] methyl ester + NADP(+)  (intracellular)

171. MNXR64085_i, EC 1.1.1.100
   H(+) + a cis,cis-delta11,29-3-oxo-C48:2-[acp] + NADPH ⇌ a cis,cis-delta11,29-3-hydroxy C48:2-[acp] + NADP(+)  (intracellular)
   Genes: MetaCyc_GH9O_2325_MONOMER

172. MNXR64074_i, EC 1.1.1.100
   H(+) + a cis,cis-delta21,39-3-oxo-C58:2-[acp] + NADPH ⇌ a cis,cis-delta21,39-3-hydroxyC58:2-[acp] + NADP(+)  (intracellular)
   Genes: MetaCyc_GH9O_2325_MONOMER

173. reduced-riboflavin:NADP+ oxidoreductase, EC 1.5.1.30, 1.5.1.41
   2 H(+) + riboflavin + NADPH ⇌ H(+) + reduced riboflavin + NADP(+)  (intracellular)
   Genes: MetaCyc_GH9O_4926_MONOMER

174. MNXR64040_i, EC 1.1.1.100
   H(+) + a cis,cis-delta7,19-3-oxo-C38:2-[acp] + NADPH ⇌ a cis,cis-delta7,19-3-hydroxyC38:2-[acp] + NADP(+)  (intracellular)
   Genes: MetaCyc_GH9O_2325_MONOMER

175. MNXR21510_i, EC 1.1.1.100
   H(+) + a 3-oxo-pimelyl-[acp] methyl ester + NADPH ⇌ a 3R-hydroxypimelyl-[acp] methyl ester + NADP(+)  (intracellular)
   Genes: MetaCyc_GH9O_2325_MONOMER

176. MNXR21511_i, EC 4.2.1.59
   a 3R-hydroxypimelyl-[acp] methyl ester ⇌ an enoylpimelyl-[acp] methyl ester + H2O  (intracellular)

177. MNXR21512_i, EC 1.3.1.10
   H(+) + an enoylpimelyl-[acp] methyl ester + NADPH ⇌ a pimelyl-[acp] methyl ester + NADP(+)  (intracellular)

178. MNXR21513_i, EC 3.1.1.85
   H(+) + a pimelyl-[acp] + methanol ⇌ a pimelyl-[acp] methyl ester + H2O  (intracellular)

179. MNXR64091_i, EC 1.1.1.100
   H(+) + a cis,cis-delta19,31-3-oxo-C50:2-[acp] + NADPH ⇌ a cis,cis-delta19,31-3-hydroxyC50:2-[acp] + NADP(+)  (intracellular)
   Genes: MetaCyc_GH9O_2325_MONOMER

180. MNXR24442_i, EC 1.1.1.100
   NADPH + a 3-oxo-behenoyl-[acp] ⇌ NADP(+) + a (R)-3-hydroxybehenoyl-[acp]  (intracellular)
   Genes: MetaCyc_GH9O_2325_MONOMER

181. MNXR62701_i
   H(+) + NADPH + selenodiglutathione(2-) ⇌ H(+) + NADP(+) + glutathione + glutathioselenol(1-)  (intracellular)

182. S-(2-Hydroxyacyl)glutathione hydrolase, EC 3.1.2.6
   H2O + S-(2-hydroxyacyl)glutathione ⇌ glutathione + 2-hydroxy carboxylate  (intracellular)
   Genes: MetaCyc_GH9O_3345_MONOMER

183. MNXR20437_i, EC 2.5.1.18
   glutathione + RX ⇌ HX + a glutathione-toxin conjugate  (intracellular)
   Genes: MetaCyc_GH9O_3912_MONOMER or MetaCyc_GH9O_4566_MONOMER

184. MNXR35949_i, EC 3.4.19.9
   H2O + a glutathione-toxin conjugate ⇌ a [Cys-Gly]-S-conjugate + L-glutamate  (intracellular)
   Genes: MetaCyc_GH9O_4401_MONOMER

185. MNXR36124_i, EC 3.4.11.2
   S-alkyl-L-cysteine + glycine ⇌ a [Cys-Gly]-S-conjugate + H2O  (intracellular)
   Genes: MetaCyc_GH9O_2499_MONOMER

186. putrescine aminotransferase, EC 2.6.1.82
   putrescine + 2-oxoglutarate ⇌ 1-pyrroline + H2O + L-glutamate  (intracellular)
   Genes: MetaCyc_GH9O_4006_MONOMER

187. R07408, EC 1.4.3.10, 1.5.99.6, 2.6.1.82
   1-pyrroline + H2O ⇌ 4-ammoniobutanal  (intracellular)

188. MNXR63001_i
   L-glutamate + N-acetylglutaminylglutamine amide ⇌ L-glutamine zwitterion + N-acetylglutaminylglutamine  (intracellular)
   Genes: MetaCyc_GH9O_515_MONOMER or MetaCyc_GH9O_1518_MONOMER

189. MNXR63000_i
   H(+) + CoA + H2O + N-acetylglutaminylglutamine ⇌ acetyl-CoA(4-) + 2 L-glutamine zwitterion  (intracellular)

190. MNXR22325_i, EC 2.3.1.16
   CoA + 3,22-dioxochol-4-en-24-oyl-CoA ⇌ acetyl-CoA(4-) + 3-oxo-23,24-bisnorchol-4-en-22-oyl-CoA  (intracellular)
   Genes: MetaCyc_GH9O_576_MONOMER or MetaCyc_GH9O_4928_MONOMER

191. MNXR62627_i, EC 2.3.1.16
   CoA + 3-oxohexanoyl-CoA ⇌ acetyl-CoA(4-) + butanoyl-CoA  (intracellular)
   Genes: MetaCyc_GH9O_576_MONOMER or MetaCyc_GH9O_4928_MONOMER

192. MNXR19372_i, EC 2.3.1.128
   CoA + a ribosomal protein-N-acetyl-L-alanine ⇌ acetyl-CoA(4-) + a ribosomal protein-L-alanine  (intracellular)
   Genes: MetaCyc_GH9O_2359_MONOMER

193. MNXR21332_i, EC 2.3.1.16
   CoA + 4-hydroxybenzoyl-acetyl-CoA ⇌ acetyl-CoA(4-) + 4-hydroxybenzoyl-CoA(4-)  (intracellular)
   Genes: MetaCyc_GH9O_576_MONOMER or MetaCyc_GH9O_4928_MONOMER

194. MNXR22522_i
   2 H2O + acetyl-CoA(4-) ⇌ 5 H(+) + CoA + glyoxylate  (intracellular)

195. glycine:NAD+ oxidoreductase (deaminating), EC 1.4.1.1, 1.4.1.10
   H2O + glycine + NAD(+) ⇌ H(+) + NADH(2-) + NH4(+) + glyoxylate  (intracellular)
   Genes: MetaCyc_GH9O_3792_MONOMER

196. MNXR3074_i, EC 4.1.3.1
   D-threo-isocitrate(3-) ⇌ succinate(2-) + glyoxylate  (intracellular)
   Genes: MetaCyc_GH9O_5166_MONOMER

197. MNXR62931_i, EC 1.4.3.19
   H(+) + 2-iminoacetate + H2O ⇌ NH4(+) + glyoxylate  (intracellular)

198. Cystathionine L-homocysteine-lyase (deaminating), EC 4.4.1.8
   H2O + cystathionine ⇌ homocysteine zwitterion + NH4(+) + pyruvate  (intracellular)
   Genes: SPUL_1365 or SPUL_3168

199. R07641, EC 6.3.4.16, 6.3.5.5
   2 H(+) + carbamoyl phosphate(2-) + 2 ADP + phosphate ⇌ NH4(+) + 2 ATP + bicarbonate  (intracellular)
   Genes: MetaCyc_GH9O_81_MONOMER or MetaCyc_GH9O_82_MONOMER

200. MNXR61852_i, EC 6.4.1.2
   H(+) + ADP + phosphate + malonyl-CoA ⇌ acetyl-CoA(4-) + ATP + bicarbonate  (intracellular)
   Genes: MetaCyc_GH9O_295_MONOMER or MetaCyc_GH9O_4200_MONOMER or MetaCyc_GH9O_4201_MONOMER

201. MNXR20175_i, EC 6.3.4.14
   H(+) + a carboxylated-biotinylated [BCCP dimer] + ADP + phosphate ⇌ ATP + bicarbonate + a biotinylated [BCCP dimer]  (intracellular)
   Genes: MetaCyc_GH9O_4201_MONOMER

202. MNXR6776_i, EC 4.1.1.31
   oxaloacetate + phosphate ⇌ bicarbonate + phosphoenolpyruvate  (intracellular)
   Genes: MetaCyc_GH9O_5094_MONOMER

203. Phosphoenolpyruvate:glycerone phosphotransferase, EC 2.7.1.121
   pyruvate + glycerone phosphate ⇌ glycerone + phosphoenolpyruvate  (intracellular)
   Genes: MetaCyc_GH9O_5083_MONOMER

204. MNXR37937_i, EC 4.1.2.-
   glycerone + D-glyceraldehyde 3-phosphate ⇌ beta-D-fructofuranose 6-phosphate(2-)  (intracellular)
   Genes: MetaCyc_GH9O_5082_MONOMER

205. MNXR37190_i, EC 1.1.1.17
   H(+) + NADH(2-) + beta-D-fructofuranose 6-phosphate(2-) ⇌ NAD(+) + D-mannitol 1-phosphate  (intracellular)
   Genes: MetaCyc_GH9O_4568_MONOMER

206. MNXR63912_i, EC 1.6.5.3, 1.6.5.9
   H(+) + NADH(2-) + L-glutamine residue ⇌ an ubiquinol + NAD(+)  (intracellular)
   Genes: MetaCyc_GH9O_648_MONOMER or MetaCyc_GH9O_649_MONOMER or MetaCyc_GH9O_651_MONOMER or MetaCyc_GH9O_652_MONOMER or MetaCyc_GH9O_653_MONOMER or MetaCyc_GH9O_654_MONOMER or MetaCyc_GH9O_655_MONOMER or MetaCyc_GH9O_656_MONOMER or MetaCyc_GH9O_657_MONOMER or MetaCyc_GH9O_658_MONOMER or MetaCyc_GH9O_659_MONOMER or MetaCyc_GH9O_660_MONOMER

207. MNXR63948_i, EC 1.3.5.2, 1.3.99.11
   (S)-dihydroorotate + L-glutamine residue ⇌ an ubiquinol + orotate  (intracellular)
   Genes: MetaCyc_GH9O_2498_MONOMER

208. MNXR63940_i, EC 1.7.99.4
   nitrite + H2O + L-glutamine residue ⇌ an ubiquinol + nitrate  (intracellular)
   Genes: MetaCyc_GH9O_731_MONOMER or MetaCyc_GH9O_733_MONOMER

209. MNXR64189_i, EC 1.3.5.1
   succinate(2-) + L-glutamine residue ⇌ an ubiquinol + fumarate(2-)  (intracellular)
   Genes: MetaCyc_GH9O_2795_MONOMER or MetaCyc_GH9O_2796_MONOMER

210. MNXR63984_i
   H(+) + an ubiquinol + (S)-1-pyrroline-5-carboxylate ⇌ L-proline + L-glutamine residue  (intracellular)
   Genes: MetaCyc_GH9O_2420_MONOMER

211. MNXR62045_i, EC 1.6.5.3
   5 H(+) + NADH(2-) + L-glutamine residue ⇌ 4 H(+) + an ubiquinol + NAD(+)  (intracellular)
   Genes: MetaCyc_GH9O_648_MONOMER or MetaCyc_GH9O_649_MONOMER or MetaCyc_GH9O_650_MONOMER or MetaCyc_GH9O_651_MONOMER or MetaCyc_GH9O_652_MONOMER or MetaCyc_GH9O_653_MONOMER or MetaCyc_GH9O_654_MONOMER or MetaCyc_GH9O_655_MONOMER or MetaCyc_GH9O_656_MONOMER or MetaCyc_GH9O_657_MONOMER or MetaCyc_GH9O_658_MONOMER or MetaCyc_GH9O_659_MONOMER or MetaCyc_GH9O_660_MONOMER

212. MNXR61449_i, EC 1.10.2.2
   2 a reduced c-type cytochrome + L-glutamine residue ⇌ an ubiquinol + 2 ferricytochrome c  (intracellular)

213. MNXR63906_i, EC 1.10.3.-
   4 H(+) + 2 H2O + 2 L-glutamine residue ⇌ 4 H(+) + 2 an ubiquinol + dioxygen  (intracellular)

214. MNXR62271_i, EC 1.1.5.5
   ethanol + L-glutamine residue ⇌ an ubiquinol + acetaldehyde  (intracellular)
   Genes: MetaCyc_GH9O_1491_MONOMER or MetaCyc_GH9O_1728_MONOMER or MetaCyc_GH9O_2684_MONOMER

215. MNXR63907_i, EC 1.10.3.10
   8 H(+) + 2 H2O + 2 L-glutamine residue ⇌ 8 H(+) + 2 an ubiquinol + dioxygen  (intracellular)
   Genes: MetaCyc_GH9O_3131_MONOMER or MetaCyc_GH9O_3132_MONOMER or MetaCyc_GH9O_3133_MONOMER or MetaCyc_GH9O_3134_MONOMER

216. MNXR63900_i, EC 1.1.5.3
   L-glutamine residue + sn-glycerol 3-phosphate(2-) ⇌ an ubiquinol + glycerone phosphate  (intracellular)
   Genes: MetaCyc_GH9O_696_MONOMER or MetaCyc_GH9O_697_MONOMER or MetaCyc_GH9O_698_MONOMER or MetaCyc_GH9O_4370_MONOMER

217. MNXR62394_i, EC 1.2.5.1
   H2O + pyruvate + L-glutamine residue ⇌ CO(2) + an ubiquinol + acetate  (intracellular)
   Genes: MetaCyc_GH9O_188_MONOMER or MetaCyc_GH9O_2586_MONOMER

218. MNXR61961_i, EC 1.1.5.2
   beta-D-glucose + L-glutamine residue ⇌ an ubiquinol + D-glucono-1,5-lactone  (intracellular)
   Genes: MetaCyc_GH9O_207_MONOMER

219. MNXR61934_i, EC 3.1.1.6
   H2O + 13-[O(2')-β-D-glucopyranosyl-β-D-glucopyranosyloxy]docosanoate O(6'')-acetate ⇌ H(+) + acetate + 13-[O(2')-β-D-glucopyranosyl-β-D-glucopyranosyloxy]docosanoate  (intracellular)
   Genes: MetaCyc_GH9O_3071_MONOMER

220. RXN-13889
   a sophorosyloxyfatty acid 6',6''-diacetate: + H2O ⇌ a sophorosyloxyfatty acid O(6'')-acetate: + acetate + H(+)  (intracellular)
   Genes: MetaCyc_GH9O_3071_MONOMER

221. MNXR61935_i, EC 3.1.1.6
   H2O + 13-sophorosyloxydocosanoate 6',6''-diacetate ⇌ H(+) + acetate + 13-[O(2')-β-D-glucopyranosyl-β-D-glucopyranosyloxy]docosanoate O(6'')-acetate  (intracellular)

222. RXN-13890
   a sophorosyloxyfatty acid O(6'')-acetate: + H2O ⇌ a sophorosyloxyfatty acid: + acetate + H(+)  (intracellular)
   Genes: MetaCyc_GH9O_3071_MONOMER

223. MNXR32316_i, EC 2.1.1.152
   H(+) + S-adenosyl-L-homocysteine + acetate + precorrin-6A ⇌ precorrin-5(8-) + S-adenosyl-L-methionine + H2O  (intracellular)

224. MNXR57388_i, EC 2.1.1.173
   H(+) + N2-methylguanine2445 in 23S rRNA + S-adenosyl-L-homocysteine ⇌ guanine2445 in 23S rRNA + S-adenosyl-L-methionine  (intracellular)
   Genes: MetaCyc_GH9O_2494_MONOMER

225. MNXR62487_i, EC 2.1.1.166
   H(+) + 2-O-methyluridine2552 in 23S rRNA + S-adenosyl-L-homocysteine ⇌ uridine2552 in 23S rRNA + S-adenosyl-L-methionine  (intracellular)
   Genes: MetaCyc_GH9O_4102_MONOMER

226. MNXR710_i, EC 2.1.1.163
   H(+) + S-adenosyl-L-homocysteine + menaquinol-8 ⇌ S-adenosyl-L-methionine + 2-demethylmenaquinol-8  (intracellular)
   Genes: MetaCyc_GH9O_4916_MONOMER

227. MNXR55224_i, EC 2.5.1.74
   H(+) + 1,4-dihydroxy-2-naphthoate + all-trans-Octaprenyl diphosphate ⇌ diphosphate(3-) + CO(2) + 2-demethylmenaquinol-8  (intracellular)
   Genes: MetaCyc_GH9O_5057_MONOMER

228. MNXR9564_i, EC 1.14.11.34
   H(+) + N(omega)-hydroxyarginine + CO(2) + succinate(2-) ⇌ 2-oxoglutarate + dioxygen + L-argininium(1+)  (intracellular)

229. MNXR24262_i, EC 1.1.3.-
   (R)-2-hydroxyglutarate + dioxygen ⇌ 2-oxoglutarate + hydrogen peroxide  (intracellular)
   Genes: MetaCyc_GH9O_3458_MONOMER

230. MNXR61606_i, EC 2.6.1.57
   2-oxoglutarate + aromatic amino acid ⇌ L-glutamate + an aromatic oxo-acid  (intracellular)
   Genes: MetaCyc_GH9O_2512_MONOMER or MetaCyc_GH9O_5222_MONOMER

231. MNXR37935_i, EC 6.3.2.17
   a 5,10-methylene-tetrahydrofolate + ATP + L-glutamate ⇌ a 5,10-methylene-tetrahydrofolate + ADP + phosphate  (intracellular)
   Genes: MetaCyc_GH9O_603_MONOMER

232. MNXR37110_i, EC 6.3.2.17
   ATP + an N10-formyl-tetrahydrofolate + L-glutamate ⇌ ADP + an N10-formyl-tetrahydrofolate + phosphate  (intracellular)
   Genes: MetaCyc_GH9O_603_MONOMER

233. MNXR37108_i, EC 6.3.2.17
   a tetrahydrofolate-glutamate + ATP + L-glutamate ⇌ a tetrahydrofolate-glutamate + ADP + phosphate  (intracellular)
   Genes: MetaCyc_GH9O_603_MONOMER

234. MNXR38010_i, EC 6.3.2.-
   ATP + alpha-N-peptidyl-L-glutamate + L-glutamate ⇌ a [protein] α-L-glu-α-L-glu + ADP + phosphate  (intracellular)
   Genes: MetaCyc_GH9O_2611_MONOMER

235. MNXR63614_i, EC 6.3.5.11
   2 H2O + 2 ATP + 2 L-glutamine zwitterion + cobyrinate ⇌ 3 H(+) + 2 ADP + 2 L-glutamate + 2 phosphate + cob(II)yrinic acid a,c diamide(4-)  (intracellular)
   Genes: MetaCyc_GH9O_1068_MONOMER

236. MNXR62101_i, EC 1.16.8.1
   3 H(+) + flavin mononucleotide + 2 cob(I)yrinate a,c-diamide ⇌ FMNH2 + 2 cob(II)yrinic acid a,c diamide(4-)  (intracellular)
   Genes: MetaCyc_GH9O_2841_MONOMER

237. MNXR23444_i, EC 1.14.99.40
   H(+) + NADH(2-) + FMNH2 + dioxygen ⇌ 5,6-dimethylbenzimidazole + D-erythrose 4-phosphate(2-) + unknown + NAD(+)  (intracellular)

238. MNXR24134_i
   selenophosphate + tRNA containing 5-methylaminomethyl-2-thiouridylate ⇌ tRNA containing 5-methylaminomethyl-2-selenouridine + unknown  (intracellular)
   Genes: MetaCyc_GH9O_3044_MONOMER

239. MNXR21100_i, EC 1.1.1.1
   H(+) + NADH(2-) + 3-methoxy-4-hydroxyphenylglycolaldehyde ⇌ 3-methoxy-4-hydroxyphenylglycol + NAD(+)  (intracellular)
   Genes: MetaCyc_GH9O_1491_MONOMER or MetaCyc_GH9O_1728_MONOMER or MetaCyc_GH9O_2684_MONOMER

240. MNXR22914_i, EC 1.1.1.1
   H(+) + NADH(2-) + 3-methylthiopropanal ⇌ 3-methylthiopropanol + NAD(+)  (intracellular)
   Genes: MetaCyc_GH9O_1491_MONOMER or MetaCyc_GH9O_1728_MONOMER or MetaCyc_GH9O_2684_MONOMER

241. Secondary_alcohol:NAD+ oxidoreductase, EC 1.1.1.1, 1.1.1.-
   H(+) + NADH(2-) + ketone ⇌ a secondary alcohol + NAD(+)  (intracellular)
   Genes: MetaCyc_GH9O_1491_MONOMER or MetaCyc_GH9O_1728_MONOMER or MetaCyc_GH9O_2684_MONOMER

242. RXN66-478
   phytol + NAD(+) ⇌ phytenal: C20H38O + NADH(2-) + H(+)  (intracellular)
   Genes: MetaCyc_GH9O_1491_MONOMER or MetaCyc_GH9O_1728_MONOMER or MetaCyc_GH9O_2684_MONOMER

243. 3-Methylbutanol:NAD(P) oxidoreductase, EC 1.1.1.1, 1.1.1.265
   H(+) + NADH(2-) + 3-methylbutanal ⇌ isoamylol + NAD(+)  (intracellular)
   Genes: MetaCyc_GH9O_1491_MONOMER or MetaCyc_GH9O_1728_MONOMER or MetaCyc_GH9O_2684_MONOMER

244. Hydrogen:NAD+ oxidoreductase, EC 1.12.1.2, 1.8.1.15
   H(+) + NADH(2-) ⇌ NAD(+) + H2  (intracellular)
   Genes: MetaCyc_GH9O_1430_MONOMER or MetaCyc_GH9O_1431_MONOMER or MetaCyc_GH9O_3919_MONOMER or MetaCyc_GH9O_3920_MONOMER or MetaCyc_GH9O_3921_MONOMER or MetaCyc_GH9O_3922_MONOMER

245. Reduced ferredoxin:dinitrogen oxidoreductase (ATP-hydrolysing), EC 1.18.6.1
   H2 ⇌ 2 H(+) + 2 e(-)  (intracellular)
   Genes: MetaCyc_GH9O_3536_MONOMER

246. MNXR64198_i
   thioredoxin ⇌ thioredoxin disulfide + 2 e(-)  (intracellular)

247. MNXR63596_i, EC 1.8.4.11
   thioredoxin + a protein-L-methionine-(S)-S-oxide ⇌ thioredoxin disulfide + H2O + L-methionine zwitterion  (intracellular)
   Genes: MetaCyc_GH9O_5537_MONOMER

248. S-adenosyl-L-methionine:fluoride adenosyltransferase, EC 2.5.1.63
   5'-deoxy-5'-fluoroadenosine + L-methionine zwitterion ⇌ S-adenosyl-L-methionine + fluoride  (intracellular)

249. MNXR62389_i, EC 2.1.1.197
   S-adenosyl-L-homocysteine + malonyl-CoA methyl ester ⇌ S-adenosyl-L-methionine + malonyl-CoA  (intracellular)

250. MNXR63809_i, EC 2.3.1.-
   holo-[acyl-carrier protein] + malonyl-CoA ⇌ CoA + a malonate decarboxylase (malonyl form)  (intracellular)
   Genes: MetaCyc_GH9O_2326_MONOMER

251. MNXR23978_i, EC 4.1.1.87
   H(+) + a malonate decarboxylase (malonyl form) ⇌ CO(2) + a malonate decarboxylase (acetyl form)  (intracellular)

252. MNXR23977_i, EC 2.3.1.187
   malonate(2-) + a malonate decarboxylase (acetyl form) ⇌ acetate + a malonate decarboxylase (malonyl form)  (intracellular)

253. MNXR20224_i, EC 6.2.1.22
   acetate + ATP + a [citrate-lyase] (thiol form) ⇌ diphosphate(3-) + AMP + a [citrate-lyase] (acetyl form)  (intracellular)

254. MNXR19391_i, EC 2.3.1.49
   S-acetylphosphopantotheine(2-) + a [citrate-lyase] (thiol form) ⇌ D-pantetheine 4'-phosphate + a [citrate-lyase] (acetyl form)  (intracellular)

255. MNXR20227_i, EC 3.1.2.16
   6 H2O + a [citrate-lyase] (acetyl form) ⇌ 6 acetate + a [citrate-lyase] (thiol form)  (intracellular)

256. MNXR20229_i, EC 2.8.3.10
   citrate + a [citrate-lyase] (acetyl form) ⇌ a [citrate-lyase] (citryl form) + acetate  (intracellular)
   Genes: MetaCyc_GH9O_70_MONOMER or MetaCyc_GH9O_2930_MONOMER

257. MNXR20228_i, EC 4.1.3.34
   oxaloacetate + a [citrate-lyase] (acetyl form) ⇌ a [citrate-lyase] (citryl form)  (intracellular)
   Genes: MetaCyc_GH9O_70_MONOMER or MetaCyc_GH9O_2930_MONOMER

258. MNXR55232_i
   2-Amino-4-hydroxy-6-hydroxymethyl-7,8-dihydropteridine diphosphate + 4-(β-D-ribofuranosyl)aminobenzene-5'-phosphate ⇌ 2 H(+) + diphosphate(3-) + 7,8-H2pterin-6-yl-methyl-4-(β-D-ribofuranosyl)aminobenzene 5'-phosphate  (intracellular)
   Genes: MetaCyc_GH9O_4099_MONOMER

259. MNXR20784_i, EC 6.3.4.5
   H(+) + canavaninosuccinate + diphosphate(3-) + AMP ⇌ O-ureidohomoserine + ATP + L-aspartate(1-)  (intracellular)
   Genes: MetaCyc_GH9O_4092_MONOMER

260. MNXR23556_i, EC 2.1.3.-
   carbamoyl phosphate(2-) + L-canaline ⇌ O-ureidohomoserine + phosphate  (intracellular)
   Genes: MetaCyc_GH9O_5608_MONOMER or MetaCyc_GH9O_5615_MONOMER

261. MNXR36924_i, EC 3.4.13.21
   an L-amino acid + L-aspartate(1-) ⇌ a dipetide with aspartate at N-terminal + H2O  (intracellular)
   Genes: MetaCyc_GH9O_5173_MONOMER

262. MNXR55084_i, EC 1.4.3.-, 1.4.3.16
   H(+) + succinate(2-) + Iminoaspartate ⇌ L-aspartate(1-) + fumarate(2-)  (intracellular)
   Genes: MetaCyc_GH9O_334_MONOMER

263. MNXR22505_i, EC 4.3.2.1
   L-canavanine + fumarate(2-) ⇌ canavaninosuccinate  (intracellular)
   Genes: MetaCyc_GH9O_5098_MONOMER

264. MNXR20707_i
   diphosphate(3-) + AMP + 3-phenylpropionyl-CoA ⇌ CoA + 3-phenylpropionate + ATP  (intracellular)

265. MNXR62135_i, EC 2.9.1.2
   selenophosphate + O-phospho-L-seryl-tRNA(Sec) ⇌ diphosphate(3-) + H2O + L-selenocysteinyl-tRNA(Sec)  (intracellular)
   Genes: MetaCyc_GH9O_4565_MONOMER

266. Deoxynucleoside triphosphate:DNA deoxynucleotidyltransferase, EC 2.7.7.31, 2.7.7.49, 2.7.7.7
   2'-deoxyribonucleoside triphosphate + DNA ⇌ diphosphate(3-) + DNA  (intracellular)
   Genes: MetaCyc_GH9O_122_MONOMER or MetaCyc_GH9O_294_MONOMER or MetaCyc_GH9O_1142_MONOMER or MetaCyc_GH9O_1143_MONOMER or MetaCyc_GH9O_1291_MONOMER or MetaCyc_GH9O_2319_MONOMER or MetaCyc_GH9O_2897_MONOMER or MetaCyc_GH9O_3081_MONOMER or MetaCyc_GH9O_3282_MONOMER or MetaCyc_GH9O_3342_MONOMER or MetaCyc_GH9O_4766_MONOMER or MetaCyc_GH9O_4950_MONOMER or MetaCyc_GH9O_5623_MONOMER

267. MNXR36914_i, EC 3.2.2.23
   DNA + 2,6-diamino-5-formamido-4-hydroxypyrimidine ⇌ a DNA containing ring-opened 7-methylguanine + H2O  (intracellular)
   Genes: MetaCyc_GH9O_4614_MONOMER

268. MNXR61647_i, EC 3.1.21.7
   H2O + DNA ⇌ a 5'-phospho terminated DNA + a 3'-hydroxy terminated DNA  (intracellular)
   Genes: MetaCyc_GH9O_5732_MONOMER

269. MNXR61655_i, EC 3.1.26.4
   H2O + a RNA-DNA hybrid ⇌ DNA + a nucleoside monophosphate  (intracellular)
   Genes: MetaCyc_GH9O_293_MONOMER or MetaCyc_GH9O_3343_MONOMER

270. MNXR37944_i, EC 3.1.13.1
   a tRNA precursor with a 5' extension and a long 3' trailer ⇌ a tRNA precursor with a 5' extension + a nucleoside monophosphate  (intracellular)
   Genes: MetaCyc_GH9O_1550_MONOMER

271. MNXR37999_i, EC 2.7.7.56
   ribonucleoside diphosphate + a tRNA precursor with a 5' extension ⇌ a tRNA precursor with a 5' extension and a short 3' extension + phosphate  (intracellular)
   Genes: MetaCyc_GH9O_3989_MONOMER

272. MNXR38001_i, EC 3.1.13.5
   a tRNA precursor with a 5' extension and a short 3' extension ⇌ a tRNA precursor with a 5' extension + a nucleoside monophosphate  (intracellular)
   Genes: MetaCyc_GH9O_1397_MONOMER

273. MNXR24308_i, EC 3.1.26.5
   a tRNA precursor with a 5' extension ⇌ a single-stranded RNA + an uncharged tRNA  (intracellular)
   Genes: MetaCyc_GH9O_666_MONOMER or MetaCyc_GH9O_1884_MONOMER or MetaCyc_GH9O_4188_MONOMER or MetaCyc_GH9O_4770_MONOMER

274. MNXR19663_i, EC 3.1.26.3
   RNase III mRNA processing substrate ⇌ RNase III processing product mRNA + 2 a single-stranded RNA  (intracellular)
   Genes: MetaCyc_GH9O_666_MONOMER or MetaCyc_GH9O_1884_MONOMER or MetaCyc_GH9O_4188_MONOMER

275. MNXR24321_i, EC 3.1.26.12
   RNase E mRNA processing substrate ⇌ RNase E processing product mRNA + a single-stranded RNA  (intracellular)
   Genes: MetaCyc_GH9O_666_MONOMER or MetaCyc_GH9O_1884_MONOMER or MetaCyc_GH9O_2337_MONOMER or MetaCyc_GH9O_4188_MONOMER

276. MNXR19661_i, EC 3.1.26.12
   RNase E degradation substrate mRNA ⇌ a single-stranded RNA  (intracellular)
   Genes: MetaCyc_GH9O_666_MONOMER or MetaCyc_GH9O_1884_MONOMER or MetaCyc_GH9O_2337_MONOMER or MetaCyc_GH9O_4188_MONOMER

277. MNXR24322_i, EC 3.1.26.12
   5S rRNA + 2 a single-stranded RNA ⇌ 9S rRNA  (intracellular)
   Genes: MetaCyc_GH9O_666_MONOMER or MetaCyc_GH9O_1884_MONOMER or MetaCyc_GH9O_2337_MONOMER or MetaCyc_GH9O_4188_MONOMER

278. MNXR24323_i, EC 3.1.26.12
   RNase G degradation substrate mRNA ⇌ 2 a single-stranded RNA  (intracellular)
   Genes: MetaCyc_GH9O_666_MONOMER or MetaCyc_GH9O_1884_MONOMER or MetaCyc_GH9O_2337_MONOMER or MetaCyc_GH9O_4188_MONOMER

279. MNXR19665_i, EC 3.1.26.5
   a tRNA precursor with a 5' extension and a short 3' extension ⇌ a single-stranded RNA + a tRNA precursor with a short 3' extension  (intracellular)
   Genes: MetaCyc_GH9O_666_MONOMER or MetaCyc_GH9O_1884_MONOMER or MetaCyc_GH9O_4188_MONOMER or MetaCyc_GH9O_4770_MONOMER

280. MNXR38000_i, EC 2.7.7.56
   ribonucleoside diphosphate + an uncharged tRNA ⇌ a tRNA precursor with a short 3' extension + phosphate  (intracellular)
   Genes: MetaCyc_GH9O_3989_MONOMER

281. MNXR38002_i, EC 3.1.13.5
   a tRNA precursor with a short 3' extension ⇌ an uncharged tRNA + a nucleoside monophosphate  (intracellular)
   Genes: MetaCyc_GH9O_1397_MONOMER

282. MNXR38004_i, EC 3.1.13.1
   a nucleoside monophosphate ⇌ mutated tRNA  (intracellular)
   Genes: MetaCyc_GH9O_1550_MONOMER

283. MNXR37948_i, EC 3.1.11.-
   DNA ⇌ a nucleoside monophosphate  (intracellular)
   Genes: MetaCyc_GH9O_3282_MONOMER

284. MNXR61639_i, EC 3.1.13.3
   H2O + oligonucleotide ⇌ a nucleoside monophosphate  (intracellular)
   Genes: MetaCyc_GH9O_5472_MONOMER

285. MNXR61640_i, EC 3.1.13.5
   a nucleoside monophosphate + polynucleotide ⇌ a tRNA precursor  (intracellular)
   Genes: MetaCyc_GH9O_1397_MONOMER

286. MNXR24844_i, EC 2.7.7.72
   ATP + a tRNA precursor + 2 CTP(3-) ⇌ 3 diphosphate(3-) + a tRNA containing a 3' CCA end  (intracellular)
   Genes: MetaCyc_GH9O_3989_MONOMER